UDP-N-acetylmuramoyl-pentapeptide biosynthesis II (lysine-containing) in an organism or community that the file does not name
Subsystem of SRR22360839_bin.14 (ParkinsonLab/Chicken_microbiome), a genome-scale metabolic model of an organism or community that the file does not name. It holds 3 reactions and 4 genes.

reaction | equation | compartment | EC | gene rule | PMID
Phosphoenolpyruvate:UDP-N-acetyl-D-glucosamine 1-carboxyvinyl-transferase | UDP-N-acetylglucosamine + Phosphoenolpyruvate → Phosphate + UDP-N-acetylglucosamine enolpyruvate | cytosol | 2.5.1.7 | k141_132710_1465_2427 or k141_4480_1360_107 | -
UDP-N-acetylmuramate:L-alanine ligase (ADP-forming) | ATP + L-Alanine + UDP-MurNAc → H+ + ADP + Phosphate + UDP-N-acetylmuramoyl-L-alanine | cytosol | 6.3.2.8 | k141_122674_2145_796 | -
UDP-N-acetylmuramoyl-L-alanine:D-glutamate ligase(ADP-forming) | ATP + D-Glutamate + UDP-N-acetylmuramoyl-L-alanine → H+ + ADP + Phosphate + UDP-N-acetylmuramoyl-L-alanyl-D-glutamate | cytosol | 6.3.2.9 | k141_108627_6_1202 | -